Exchange and demand reactions in Homo sapiens
Subsystem of enterocyte_BiGG (Anna-cell/mimeco), a genome-scale metabolic model of Homo sapiens. It holds 203 reactions.

Boundary reactions, nucleus, leaves the system: calcitriol; 4-Aminobutanoate; dATP; dCTP; dGTP; dTTP.
Boundary reactions, endoplasmic reticulum, leaves the system: 5(S)-HPETE(1-); phosphatidylethanolamine; Palmitoyl-CoA (n-C16:0CoA).
Boundary reactions, cytosol, leaves the system: Taurine.
Boundary reactions, mitochondrion, leaves the system: dATP; dCTP; dGTP; dTTP.
Boundary reactions, extracellular space, enters the system: calcidiol; L-dopa; 4-Aminobutanoate; trans-4-hydroxy-L-proline; 5-Methyltetrahydrofolate; Adenosylcobalamin; D-alanine; D-Alanyl-D-alanine; arachidonate; L-argininium(1+); L-ascorbate; D-aspartate(1-); L-aspartate(1-); (+)-alpha-tocopherol; Biotin; carnosine; glycocholate; L-glutamate(1-); Glycyl-glycine; Glycylleucine; Glycylphenylalanine; Glycylproline; Glycylsarcosine; H2O; Hexadecanoate (n-C16:0); L-isoleucine; (S)-lactate; L-cystine; Leucylglycine; Leucylleucine; linoleate; alpha-linolenate; gamma-linolenate; L-lysinium(1+); L-methionine; Nicotinate; Nicotinamide; octadecenoate (n-C18:1); Ornithine; phylloquinone; hydrogenphosphate; (R)-Pantothenate; D-proline; L-proline; L-Prolinylglycine; Putrescine; All-trans-Retinol; R total; R total 2 position; R total 3 position; D-glucitol; Spermidine; spermine(4+); Taurine; taurocholic acid; Thymidine; timnodonic acid C20:5, n-3; L-tryptophan; L-tyrosine; L-valine; Adenosine; beta-alanine; arachidate; Choline; Cholate; Chloride; L-Carnitine; L-cysteine; Cytidine; 2-deoxyadenosine; diglyceride; Deoxycytidine; Deoxyguanosine; dehydroascorbide(1-); Deoxyinosine; Deoxyuridine; Folate; D-Fructose; D-Galactose; D-Glucosamine; D-glucose; Glycine; Glycerol; Guanosine; Hexadecenoate (n-C16:1); L-histidine; Inosine; lysophosphatidylcholine; monoacylglycerol 2; Maltose; D-Mannose; Sodium; O2; octadecanoate (n-C18:0); octanoate (n-C8:0); phosphatidylethanolamine; L-phenylalanine; Protoheme; Pyridoxamine; Pyridoxal; Pyridoxine; ubiquinone-10; D-ribose; Riboflavin; Thiamin; tetradecanoate (n-C14:0); Uridine; calciol; xylitol; Fe2+.
Boundary reactions, boundary, leaves the system: trans-4-hydroxy-L-proline; octanoyl carnitine; S-Sulfo-L-cysteine; beta-alanine; L-ascorbate; D-aspartate(1-); (+)-alpha-tocopherol; bis(beta-glucosyluronate)bilirubin; carbon monoxide; lysophosphatidylcholine; Phosphatidylcholine; phylloquinone; D-proline; Ubiquinol-10; all-trans-retinoate; triglyceride; Urate; calciol; cholesterol ester.
Boundary reactions, extracellular space, both ways: AMP; beta-glucans; deoxycholic acid; Flavin adenine dinucleotide oxidized; beta glucan-glycocholate complex; beta glucan-taurocholic acid complex; beta glucan-taurodeoxycholic acid complex; glycogen, structure 2 (glycogenin-1,6-{7[1,4-Glc], 4[1,4-Glc]}); gums; guar gum-deoxyxholic acid complex; guar gum-glycocholate complex; guar gum-taurocholic acid complex; potassium; Lactose; Phosphatidylcholine; pectins; pectin-deoxycholic acid complex; pectin-glycocholate complex; pectin-taurocholic acid complex; psyllium; psillium-glycocholic acid complex; psyllium-taurocholic acid complex; psyllium-taurodeoxycholic acid complex; starch, structure 1 (1,6-{7[1,4-Glc], 4[1,4-Glc]}); Sucrose; triglyceride; Taurodeoxycholic acid; Trehalose; Tyr-194 of apo-glycogenin protein (primer for glycogen synthesis); cholesterol ester; L-alanine; L-asparagine; ATP(4-); cholesterol; Coenzyme A; cysteaminium; Dephospho-CoA; FMN; L-glutamine; glycogen, structure 4 (glycogenin-1,6-{2[1,4-Glc], [1,4-Glc]}); glycogen, structure 5 (glycogenin-2[1,4-Glc]); proton; Hypotaurine; L-leucine; hydroxide ion; Pantetheine 4'-phosphate; Diphosphate; pantetheine; L-serine; starch, structure 2 (1,6-{2[1,4-Glc], [1,4-Glc]}); L-threonine.
Boundary reactions, extracellular space, leaves the system: bis(beta-glucosyluronate)bilirubin; mono(glucosyluronic acid)bilirubin(2-); Nitric oxide.
Boundary reactions, boundary, enters the system: dehydroascorbide(1-).
Boundary reactions, boundary, both ways: D-glucose; Hexadecenoate (n-C16:1); octanoate (n-C8:0); L-Citrulline.
Boundary reactions, cytosol, both ways: 5(S)-HPETE(1-).